Biosynthesis of nucleotide sugars - Synechococcus sp. LA31
KEGG pathway synl01250
Organism: Synechococcus sp. LA31 (Prokaryotes > Bacteria > Cyanobacteriota > Synechococcus)
Derived from the reference map by orthology, which does not show that the pathway is active here.
Only part of this genome's gene assignments is listed here.
Class: Pathway map

[UDP-MurNAc biosynthesis, Fru-6P => UDP-MurNAc (module M00995, complete in this genome)]
Step 1: D-Fructose 6-phosphate => D-Glucosamine 6-phosphate. L-Glutamine + D-Fructose 6-phosphate <=> L-Glutamate + D-Glucosamine 6-phosphate (R00768, EC 2.6.1.16). Catalysed by glutamine---fructose-6-phosphate transaminase (isomerizing): glmS (KJJ24_06395), glmS (KJJ24_11010).
Step 2: D-Glucosamine 6-phosphate => alpha-D-Glucosamine 1-phosphate. alpha-D-Glucosamine 1-phosphate <=> D-Glucosamine 6-phosphate (R02060, EC 5.4.2.10). Catalysed by phosphoglucosamine mutase: KJJ24_10255.
Step 3: alpha-D-Glucosamine 1-phosphate => N-Acetyl-alpha-D-glucosamine 1-phosphate. Acetyl-CoA + alpha-D-Glucosamine 1-phosphate <=> CoA + N-Acetyl-alpha-D-glucosamine 1-phosphate (R05332, EC 2.3.1.157). Catalysed by bifunctional UDP-N-acetylglucosamine pyrophosphorylase / glucosamine-1-phosphate N-acetyltransferase: glmU (KJJ24_03400).
Step 4: N-Acetyl-alpha-D-glucosamine 1-phosphate => UDP-N-acetyl-alpha-D-glucosamine. UTP + N-Acetyl-alpha-D-glucosamine 1-phosphate <=> Diphosphate + UDP-N-acetyl-alpha-D-glucosamine (R00416, EC 2.7.7.23). Catalysed by bifunctional UDP-N-acetylglucosamine pyrophosphorylase / glucosamine-1-phosphate N-acetyltransferase: glmU.
Step 5: UDP-N-acetyl-alpha-D-glucosamine => UDP-N-acetyl-3-(1-carboxyvinyl)-D-glucosamine. Phosphoenolpyruvate + UDP-N-acetyl-alpha-D-glucosamine <=> UDP-N-acetyl-3-(1-carboxyvinyl)-D-glucosamine + Orthophosphate (R00660, EC 2.5.1.7). Catalysed by UDP-N-acetylglucosamine 1-carboxyvinyltransferase: murA (KJJ24_07945).
Step 6: UDP-N-acetyl-3-(1-carboxyvinyl)-D-glucosamine => UDP-N-acetylmuramate. UDP-N-acetylmuramate + NAD+ <=> UDP-N-acetyl-3-(1-carboxyvinyl)-D-glucosamine + NADH + H+ (R03191, EC 1.3.1.98). Catalysed by UDP-N-acetylmuramate dehydrogenase: murB (KJJ24_11745). Alternatively: UDP-N-acetylmuramate + NADP+ <=> UDP-N-acetyl-3-(1-carboxyvinyl)-D-glucosamine + NADPH + H+ (R03192, EC 1.3.1.98). Catalysed by UDP-N-acetylmuramate dehydrogenase: murB.

[dTDP-L-Rha biosynthesis, Glc-1P => dTDP-L-Rha (module M00793, complete in this genome)]
Step 1: D-Glucose 1-phosphate => dTDP-glucose. dTTP + D-Glucose 1-phosphate <=> Diphosphate + dTDP-glucose (R02328, EC 2.7.7.24). Catalysed by glucose-1-phosphate thymidylyltransferase: rfbA (KJJ24_11535).
Step 2: dTDP-glucose => dTDP-4-oxo-6-deoxy-D-glucose. dTDP-glucose <=> dTDP-4-oxo-6-deoxy-D-glucose + H2O (R06513, EC 4.2.1.46). Catalysed by dTDP-glucose 4,6-dehydratase: rfbB (KJJ24_11470).
Step 3: dTDP-4-oxo-6-deoxy-D-glucose <=> dTDP-4-dehydro-beta-L-rhamnose (R06514, EC 5.1.3.13). Catalysed by dTDP-4-dehydrorhamnose 3,5-epimerase: rfbC (KJJ24_11530).
Step 4: dTDP-4-dehydro-beta-L-rhamnose => dTDP-L-rhamnose. dTDP-L-rhamnose + NADP+ <=> dTDP-4-dehydro-beta-L-rhamnose + NADPH + H+ (R02777, EC 1.1.1.133). Catalysed by dTDP-4-dehydrorhamnose reductase: rfbD (KJJ24_11525).

[UDP-Glc biosynthesis, Glc => UDP-Glc (module M00549, complete in this genome)]
Step 1: alpha-D-Glucose => alpha-D-Glucose 6-phosphate. ATP + alpha-D-Glucose <=> ADP + alpha-D-Glucose 6-phosphate (R01786, EC 2.7.1.2). Catalysed by glucokinase: glk (KJJ24_03250); glucokinase: KJJ24_03195.
Step 2: alpha-D-Glucose 6-phosphate => D-Glucose 1-phosphate. D-Glucose 1-phosphate <=> alpha-D-Glucose 6-phosphate (R00959, EC 5.4.2.2). Catalysed by phosphoglucomutase: KJJ24_08745.
Step 3: D-Glucose 1-phosphate => UDP-glucose. Reaction R00289.

[GDP-L-Fuc biosynthesis, GDP-Man => GDP-L-Fuc (module M01016, complete in this genome)]
Step 1: GDP-mannose => GDP-4-dehydro-6-deoxy-D-mannose. GDP-mannose <=> GDP-4-dehydro-6-deoxy-D-mannose + H2O (R00888, EC 4.2.1.47). Catalysed by GDPmannose 4,6-dehydratase: KJJ24_06450.
Step 2: GDP-4-dehydro-6-deoxy-D-mannose => GDP-L-fucose. GDP-L-fucose + NADP+ <=> GDP-4-dehydro-6-deoxy-D-mannose + NADPH + H+ (R05692, EC 1.1.1.271). Catalysed by GDP-L-fucose synthase: KJJ24_06410.

[UDP-GlcA/GalA biosynthesis, UDP-Glc => UDP-GlcA => UDP-GalA (module M00999, complete in this genome)]
Step 1: UDP-glucose => UDP-glucuronate. UDP-glucose + H2O + 2 NAD+ <=> UDP-glucuronate + 2 NADH + 2 H+ (R00286, EC 1.1.1.22). Catalysed by UDPglucose 6-dehydrogenase: KJJ24_10695.
Step 2: UDP-glucuronate <=> UDP-D-galacturonate (R01385, EC 5.1.3.6). Catalysed by UDP-glucuronate 4-epimerase: KJJ24_10685.

[GDP-D-Rha4N biosynthesis, Fru-6P => GDP-D-Rha4N (module M01006, partly present)]
Step 1: D-Fructose 6-phosphate <=> D-Mannose 6-phosphate. D-Mannose 6-phosphate <=> D-Fructose 6-phosphate (R00772, EC 5.3.1.8). Catalysed by mannose-6-phosphate isomerase: KJJ24_06910; mannose-1-phosphate guanylyltransferase / mannose-6-phosphate isomerase: KJJ24_11000.
Step 2: D-Mannose 6-phosphate => D-Mannose 1-phosphate. Reaction R01818.
Step 3: D-Mannose 1-phosphate => GDP-mannose. GTP + D-Mannose 1-phosphate <=> Diphosphate + GDP-mannose (R00885, EC 2.7.7.13). Catalysed by mannose-1-phosphate guanylyltransferase: KJJ24_13300; mannose-1-phosphate guanylyltransferase / mannose-6-phosphate isomerase: KJJ24_11000.
Step 4: GDP-mannose => GDP-4-dehydro-6-deoxy-D-mannose. Reaction R00888 (KJJ24_06450), as in step 1 of module M01016.
Step 5: GDP-4-dehydro-6-deoxy-D-mannose => GDP-4-amino-4,6-dideoxy-alpha-D-mannose. Reaction R10460.

[Further reactions]
1,6-Anhydro-N-acetyl-beta-muramate => N-Acetylmuramic acid 6-phosphate. ATP + 1,6-Anhydro-N-acetyl-beta-muramate + H2O <=> ADP + N-Acetylmuramic acid 6-phosphate (R12755, EC 2.7.1.170). Catalysed by anhydro-N-acetylmuramic acid kinase: KJJ24_08830.
UDP-glucuronate => UDP-D-xylose. UDP-glucuronate <=> UDP-D-xylose + CO2 (R01384, EC 4.1.1.35). Catalysed by UDP-glucuronate decarboxylase: KJJ24_10690.
UDP-N-acetyl-alpha-D-glucosamine <=> UDP-N-acetyl-D-mannosamine (R00420, EC 5.1.3.14). Catalysed by UDP-N-acetylglucosamine 2-epimerase (non-hydrolysing): wecB (KJJ24_07540).
UDP-glucose <=> UDP-alpha-D-galactose (R00291, EC 5.1.3.2). Catalysed by UDP-glucose 4-epimerase: galE (KJJ24_06390), galE (KJJ24_11005).
D-Glucose 1-phosphate => ADP-glucose. ATP + D-Glucose 1-phosphate <=> Diphosphate + ADP-glucose (R00948, EC 2.7.7.27). Catalysed by glucose-1-phosphate adenylyltransferase: KJJ24_03915.
alpha-D-Glucose 6-phosphate <=> D-Fructose 6-phosphate (R13199, EC 5.3.1.9). Catalysed by glucose-6-phosphate isomerase: KJJ24_04405.
UDP-glucose => UDP-6-sulfoquinovose. UDP-glucose + Sulfite <=> UDP-6-sulfoquinovose + H2O (R05775, EC 3.13.1.1). Catalysed by UDP-sulfoquinovose synthase: KJJ24_11880.
D-Fructose => D-Fructose 6-phosphate. ATP + D-Fructose <=> ADP + D-Fructose 6-phosphate (R00760, EC 2.7.1.4). Catalysed by fructokinase: KJJ24_11165.

[Modules complete in this genome]
UDP-Glc biosynthesis, Glc => UDP-Glc (M00549)
dTDP-L-Rha biosynthesis, Glc-1P => dTDP-L-Rha (M00793)
UDP-GlcNAc biosynthesis, prokaryotes, Fru-6P => UDP-GlcNAc (M00909)
UDP-MurNAc biosynthesis, Fru-6P => UDP-MurNAc (M00995)
GDP-L-Fuc biosynthesis, GDP-Man => GDP-L-Fuc (M01016)
UDP-GlcA/GalA biosynthesis, UDP-Glc => UDP-GlcA => UDP-GalA (M00999)
